# Cardiolipin Biosynthesis CL(14:1(9Z)/14:1(11Z)/15:1(9Z)/25:0) (PW010401)

Organism: Saccharomyces cerevisiae S288C
Source: YMDB

## Reactions of these enzymes among the pathway's metabolites
1. PA(14:1(9Z)/14:1(11Z)) + Hydrogen Ion + Cytidine triphosphate => Pyrophosphate + CDP-DG(14:1(9Z)/14:1(11Z)); enzyme: Phosphatidate cytidylyltransferase (CDS1), Phosphatidate cytidylyltransferase, mitochondrial (TAM41)
2. CDP-DG(14:1(9Z)/14:1(11Z)) + Glycerol 3-phosphate => PGP(16:0/16:0) + Hydrogen Ion + Cytidine monophosphate; enzyme: CDP-diacylglycerol--glycerol-3-phosphate 3-phosphatidyltransferase (PGS1)
3. PGP(16:0/16:0) + water => phosphate + PG(16:0/16:0); enzyme: Phosphatidylglycerophosphatase GEP4, mitochondrial (GEP4)
4. PG(16:0/16:0) + CDP-DG(15:1(9Z)/25:0) => Cytidine monophosphate + Hydrogen Ion + CL(14:1(9Z)/14:1(11Z)/15:1(9Z)/25:0); enzyme: Cardiolipin synthase (CRD1)
5. CL(14:1(9Z)/14:1(11Z)/15:1(9Z)/25:0) => 1-MLCL(0:0/16:0/16:0/16:0); enzyme: Cld1p (N1P9W4)
6. 2-MLCL(16:0/16:0/16:0/0:0) => CL(14:1(9Z)/14:1(11Z)/15:1(9Z)/25:0); enzyme: Taz1p (N1NWI7)

## Proteins
Probable 1-acyl-sn-glycerol-3-phosphate acyltransferase (SLC1, YDL052C, P33333); Glycerol-3-phosphate O-acyltransferase 1 (GPT1, YBL011W, P32784); Glycerol-3-phosphate O-acyltransferase 2 (GPT2, YKR067W, P36148); Lysophospholipid acyltransferase (ALE1, YOR175C, Q08548); CDP-diacylglycerol--glycerol-3-phosphate 3-phosphatidyltransferase (PGS1, YCL004W, P25578); Phosphatidate cytidylyltransferase (CDS1, YBR029C, P38221); Cardiolipin synthase (CRD1, YDL142C, Q07560); Lipase 5 (TGL5, YOR081C, Q12043); Lipase 4 (TGL4, YKR089C, P36165); Phosphatidylglycerophosphatase GEP4, mitochondrial (GEP4, YHR100C, P38812); Taz1p (N1NWI7); Cld1p (N1P9W4); Mitochondrial distribution and morphology protein 35 (MDM35, YKL053C-A, O60200); Mitochondrial distribution and morphology protein 10 (MDM10, YAL010C, P18409); Maintenance of mitochondrial morphology protein 1 (MMM1, YLL006W, P41800); Mitochondrial distribution and morphology protein 34 (MDM34, YGL219C, P53083); Phosphatidate cytidylyltransferase, mitochondrial (TAM41, YGR046W, P53230); Protein UPS1, mitochondrial (UPS1, YLR193C, Q05776); Lysophosphatidic acid:oleoyl-CoA acyltransferase 1 (LOA1, YPR139C, Q06508); Mitochondrial distribution and morphology protein 12 (MDM12, YOL009C, Q92328)

## Metabolites
Coenzyme A; Glycerol 3-phosphate; Pyrophosphate; LPA(16:0/0:0); Cytidine triphosphate; Palmityl-CoA; Dihydroxyacetone phosphate; Cytidine monophosphate; NADPH; NADP; hexadec-2-enoyl-CoA; palmitoyl-CoA; hydron; water; phosphate; PA(16:0/16:1(9Z)); CL(14:1(9Z)/14:1(11Z)/15:1(9Z)/25:0); 1-MLCL(0:0/16:0/16:0/16:0); 2-MLCL(16:0/16:0/16:0/0:0); CDP-DG(14:1(9Z)/14:1(11Z)); CDP-DG(15:1(9Z)/25:0); PA(14:1(9Z)/14:1(11Z)); PGP(16:0/16:0); PG(16:0/16:0); Glycerone phosphate